Phenylalanine, tyrosine and tryptophan biosynthesis in Prevotella sp. 885
Subsystem of 2022527.0 (lanl/friendlyNets), a genome-scale metabolic model of Prevotella sp. 885. It holds 13 reactions and 10 genes.
The model file names no subsystems; reactions are grouped by the subsystem or pathway that their identifiers have in BiGG, VMH, KEGG or MetaCyc, so a group may be only a fragment of its pathway.

1. ATP:shikimate 3-phosphotransferase, EC 2.7.1.71
   Shikimate + ATP → 3-phosphoshikimate + ADP + H+  (cytosol)
   Genes: WP_094879227.1

2. Phosphoenolpyruvate:3-phosphoshikimate 5-O-(1-carboxyvinyl)-transferase, EC 2.5.1.19
   Phosphoenolpyruvate + 3-phosphoshikimate ⇌ Phosphate + 5-O--1-Carboxyvinyl-3-phosphoshikimate  (cytosol)
   Genes: WP_094880346.1

3. 5-O-(1-Carboxyvinyl)-3-phosphoshikimate phosphate-lyase (chorismate-forming), EC 4.2.3.5
   5-O--1-Carboxyvinyl-3-phosphoshikimate → Phosphate + Chorismate  (cytosol)
   Genes: WP_094881258.1

4. Chorismate pyruvate-lyase (amino-accepting), EC 4.1.3.27
   Chorismate + L-Glutamine → Anthranilate + Pyruvate + L-Glutamate + H+  (cytosol)
   Genes: WP_094880823.1

5. Chorismate pyruvatemutase, EC 5.4.99.5
   Chorismate → Prephenate  (cytosol)
   Genes: WP_094881777.1 or WP_094881776.1

6. Prephenate:NAD+ oxidoreductase(decarboxylating), EC 1.3.1.12
   Prephenate + NAD → p-hydroxyphenylpyruvate + NADH + CO2  (cytosol)
   Genes: WP_094881775.1 or WP_094880346.1

7. Prephenate:NADP+ oxidoreductase(decarboxylating), EC 1.3.1.13
   NADP + Prephenate → NADPH + CO2 + p-hydroxyphenylpyruvate  (cytosol)
   Genes: WP_094881775.1

8. prephenate hydro-lyase (decarboxylating; phenylpyruvate-forming), EC 4.2.1.51, 4.2.1.91
   H+ + Prephenate → Phenylpyruvate + H2O + CO2  (cytosol)
   Genes: WP_094881777.1 or WP_094881776.1

9. chorismate pyruvate-lyase (amino-accepting; anthranilate-forming), EC 4.1.3.27
   NH3 + Chorismate → H2O + Pyruvate + H+ + Anthranilate  (cytosol)
   Genes: WP_094880823.1

10. Shikimate:NADP+ 3-oxidoreductase, EC 1.1.1.25, 1.1.1.282
   NADP + Shikimate ⇌ 3-Dehydroshikimate + NADPH + H+  (cytosol)
   Genes: WP_094880531.1

11. Phosphoenolpyruvate:D-erythrose-4-phosphate C-(1-carboxyvinyl)transferase (phosphate hydrolysing, 2-carboxy-2-oxoethyl-forming), EC 2.5.1.54, 4.1.2.15
   H2O + Phosphoenolpyruvate + D-Erythrose4-phosphate → Phosphate + DAHP  (cytosol)
   Genes: WP_094881776.1

12. 2-Dehydro-3-deoxy-D-arabino-heptonate 7-phosphate phosphate-lyase (cyclyzing), EC 4.2.3.4
   DAHP → 5-Dehydroquinate + Phosphate  (cytosol)
   Genes: WP_094881093.1

13. 3-Dehydroquinate hydro-lyase, EC 4.2.1.10
   5-Dehydroquinate → H2O + 3-Dehydroshikimate  (cytosol)
   Genes: WP_094879097.1